Lactobacillus sakei strain RI-517 (Tjmoutinho/Lactobacillus), a genome-scale metabolic model of Latilactobacillus sakei: subsystems with one or two reactions
The model file names no subsystems; reactions are grouped by the subsystem or pathway that their identifiers have in BiGG, VMH, KEGG or MetaCyc, so a group may be only a fragment of its pathway.

glycerol-3-phosphate to cytochrome bo oxidase electron transfer
- Glycerol-3-phosphate + Ubiquinone-8 => Glycerone-phosphate + Ubiquinol-8 in the cytosol. sn-glycerol 3-phosphate:ubiquinone-8 oxidoreductase (EC 1.1.5.3, 1.1.99.5), encoded by 1599__SBML_DOTDSBML_DOT__peg_._1389.
- Glycerol-3-phosphate + 2-Demethylmenaquinone 8 => Glycerone-phosphate + 2-Demethylmenaquinol 8 in the cytosol. anaerobic glycerol-3-phosphate dehydrogenase (EC 1.1.5.3, 1.1.99.5), encoded by 1599__SBML_DOTDSBML_DOT__peg_._1389.

(aminomethyl)phosphonate degradation
- H2O + PPi => 2 Phosphate + H+ in the cytosol. diphosphate phosphohydrolase (EC 3.6.1.1), encoded by 1599__SBML_DOTDSBML_DOT__peg_._723.

Vitamin B6 metabolism
- H2O + NAD + D-Erythrose4-phosphate => NADH + 2 H+ + 4-Phosphoerythronate in the cytosol. D-erythrose 4-phosphate:NAD+ oxidoreductase (EC 1.2.1.72), encoded by 1599__SBML_DOTDSBML_DOT__peg_._244.
- L-Glutamine + Glyceraldehyde3-phosphate + D-Ribulose5-phosphate => 3 H2O + Phosphate + Pyridoxal phosphate + L-Glutamate + H+ in the cytosol. Pyridoxal 5-phosphate synthase, no gene assigned.

beta-Alanine metabolism
- H2O + N-Acetyl-beta-alanine <=> Acetate + beta-Alanine in the cytosol. N-Acetyl-beta-alanine amidohydrolase (EC 3.5.1.21), encoded by 1599__SBML_DOTDSBML_DOT__peg_._1409.

Phosphonate and phosphinate metabolism
- CTP + Ciliatine <=> PPi + H+ + CMPciliatine in the cytosol. CTP:ethanolamine-phosphate cytidylyltransferase (EC 2.7.7.14), encoded by 1599__SBML_DOTDSBML_DOT__peg_._466.

Ascorbate and aldarate metabolism
- D-Mucic acid => H2O + 5-Dehydro-4-deoxy-D-glucarate in the cytosol. galactarate hydro-lyase (5-dehydro-4-deoxy-D-glucarate-forming) (EC 4.2.1.42), encoded by 1599__SBML_DOTDSBML_DOT__peg_._150.
- Phosphate + H+ + GDP-L-galactose <=> GDP + L-Galactose 1-phosphate in the cytosol. rxn07493 (EC 2.7.7.-, 2.7.7.69), encoded by 1599__SBML_DOTDSBML_DOT__peg_._755.

Taurine and hypotaurine metabolism
- ATP + Acetate <=> ADP + Acetylphosphate in the cytosol. ATP:acetate phosphotransferase (EC 2.7.2.1, 2.7.2.15), encoded by 1599__SBML_DOTDSBML_DOT__peg_._1077 or 1599__SBML_DOTDSBML_DOT__peg_._40 or 1599__SBML_DOTDSBML_DOT__peg_._891.
- Phosphate + Acetyl-CoA <=> CoA + Acetylphosphate in the cytosol. acetyl-CoA:phosphate acetyltransferase (EC 2.3.1.8), encoded by 1599__SBML_DOTDSBML_DOT__peg_._418.

Inositol phosphate metabolism
- H2O + Inositol 1-phosphate => Phosphate + L-Inositol in the cytosol. 1D-myo-Inositol 1-phosphate phosphohydrolase (EC 3.1.3.25), encoded by 1599__SBML_DOTDSBML_DOT__peg_._183.
- H2O + Inositol 4-phosphate => Phosphate + L-Inositol in the cytosol. 1D-myo-Inositol 4-phosphate phosphohydrolase (EC 3.1.3.25), encoded by 1599__SBML_DOTDSBML_DOT__peg_._183.

pyruvate fermentation to opines
- H2O + NAD + beta-Alanopine <=> NADH + Pyruvate + H+ + beta-Alanine in the cytosol. N-(D-1-carboxyethyl)-beta-alanine:NAD+ oxidoreductase (beta-alanine-forming) (EC 1.5.1.26), encoded by 1599__SBML_DOTDSBML_DOT__peg_._751 or 1599__SBML_DOTDSBML_DOT__peg_._895.

Phenylalanine metabolism
- NAD + CoA + Acetaldehyde <=> NADH + Acetyl-CoA + H+ in the cytosol. acetaldehyde:NAD+ oxidoreductase (CoA-acetylating) (EC 1.2.1.10), encoded by 1599__SBML_DOTDSBML_DOT__peg_._1173.

Fatty Acid Degradation
- 2 Acetyl-CoA <=> CoA + Acetoacetyl-CoA in the cytosol. Acetyl-CoA:acetyl-CoA C-acetyltransferase (EC 2.3.1.9), encoded by 1599__SBML_DOTDSBML_DOT__peg_._1935 or 1599__SBML_DOTDSBML_DOT__peg_._1935.
- NAD + 1-Alcohol <=> NADH + H+ + RCHO in the cytosol. primary_alcohol:NAD+ oxidoreductase (EC 1.1.1.1, 1.1.1.71), encoded by 1599__SBML_DOTDSBML_DOT__peg_._1173 or 1599__SBML_DOTDSBML_DOT__peg_._1781 or 1599__SBML_DOTDSBML_DOT__peg_._512 or 1599__SBML_DOTDSBML_DOT__peg_._857.

poly(ribitol phosphate) wall teichoic acid biosynthesis I (B. subtilis)
- UDP-N-acetyl-D-mannosamine + Undecaprenyl diphospho N-acetyl-glucosamine <=> UDP + N-Acetyl-beta-D-mannosaminyl-1,4-N-acetyl-D- glucosaminyldiphosphoundecaprenol in the cytosol. UDP-N-acetyl-D-mannosamine:N-acetyl-beta-D-glucosaminyldiphosphoundecaprenol beta-1,4-N-acetylmannosaminyltransferase (EC 2.4.1.187), encoded by 1599__SBML_DOTDSBML_DOT__peg_._70.

Steroid biosynthesis
- S-Adenosyl-L-methionine + Cycloartenol <=> S-Adenosyl-homocysteine + H+ + 24-Methylenecycloartanol in the cytosol. rxn07312 (EC 2.1.1.41), encoded by 1599__SBML_DOTDSBML_DOT__peg_._752.
- S-Adenosyl-L-methionine + Zymosterol <=> S-Adenosyl-homocysteine + H+ + Fecosterol in the cytosol. S-Adenosyl-L-methionine:zymosterol C-methyltransferase (EC 2.1.1.41), encoded by 1599__SBML_DOTDSBML_DOT__peg_._752.

fructan biosynthesis
- 2 Sucrose <=> D-Glucose + 1F-beta-D-Fructosylsucrose in the cytosol. sucrose:sucrose 1'-beta-D-fructosyltransferase (EC 2.4.1.99), encoded by 1599__SBML_DOTDSBML_DOT__peg_._71.

glycerol degradation I
- Glycerol [cytosol] <=> Glycerol [extracellular]. glycerol transport in/out via diffusion reversible, encoded by 1599__SBML_DOTDSBML_DOT__peg_._1031 or 1599__SBML_DOTDSBML_DOT__peg_._1388 or 1599__SBML_DOTDSBML_DOT__peg_._1598.

citrate lyase activation
- ATP + Dephospho-CoA <=> Adenine + 2'-(5''-triphosphoribosyl)-3'-dephospho-CoA in the cytosol. ATP:3'-dephospho-CoA 5-triphosphoribosyltransferase (EC 2.4.2.52, 2.7.8.25), encoded by 1599__SBML_DOTDSBML_DOT__peg_._372.

Sphingolipid metabolism
- Neu5Ac + Cerebroside <=> H2O + GM4 in the cytosol. Acylneuraminyl hydrolase (EC 3.2.1.18), encoded by 1599__SBML_DOTDSBML_DOT__peg_._1601.

Clavulanic acid biosynthesis
- L-Arginine + Glyceraldehyde3-phosphate <=> Phosphate + H+ + L-N2-(2-Carboxyethyl)arginine in the cytosol. rxn03762 (EC 2.5.1.66), encoded by 1599__SBML_DOTDSBML_DOT__peg_._382 or 1599__SBML_DOTDSBML_DOT__peg_._931.

Riboflavin metabolism
- ATP + Riboflavin <=> ADP + FMN + H+ in the cytosol. ATP:riboflavin 5'-phosphotransferase (EC 2.7.1.26), encoded by 1599__SBML_DOTDSBML_DOT__peg_._1827 and 1599__SBML_DOTDSBML_DOT__peg_._1827.
- ATP + FMN => PPi + FAD in the cytosol. ATP:FMN adenylyltransferase (EC 2.7.7.2), encoded by 1599__SBML_DOTDSBML_DOT__peg_._1827 and 1599__SBML_DOTDSBML_DOT__peg_._1827.

Carbon fixation in photosynthetic organisms
- Sedoheptulose 1,7-bisphosphate <=> Glycerone-phosphate + D-Erythrose4-phosphate in the cytosol. Sedoheptulose 1,7-bisphosphate D-glyceraldehyde-3-phosphate-lyase (EC 4.1.2.-, 4.1.2.13), encoded by 1599__SBML_DOTDSBML_DOT__peg_._113.
- Phosphate + D-fructose-6-phosphate => H2O + Acetylphosphate + D-Erythrose4-phosphate in the cytosol. D-fructose-6-phosphate D-erythrose-4-phosphate-lyase (adding phosphate; acetyl-phosphate-forming) (EC 4.1.2.22), encoded by 1599__SBML_DOTDSBML_DOT__peg_._1913.

Synthesis and degradation of ketone bodies
- H2O + Acetyl-CoA + Acetoacetyl-CoA => CoA + H+ + HMG-CoA in the cytosol. acetyl-CoA:acetoacetyl-CoA C-acetyltransferase (thioester-hydrolysing, carboxymethyl-forming) (EC 2.3.3.10, 4.1.3.5), encoded by 1599__SBML_DOTDSBML_DOT__peg_._1937.

Ether lipid metabolism
- CMP + 2 H+ + Plasmenylethanolamine <=> CDPethanolamine + 1-Alkenyl-2-acylglycerol in the cytosol. rxn07261 (EC 2.7.8.1), encoded by 1599__SBML_DOTDSBML_DOT__peg_._1297.
- CDPethanolamine + 1-Alkyl-2-acylglycerol <=> CMP + 2 H+ + 1-Alkyl-2-acylglycerophosphoethanolamine in the cytosol. CDPethanolamine:1-alkyl-2-acylglycerol ethanolaminephosphotransferase (EC 2.7.8.1), encoded by 1599__SBML_DOTDSBML_DOT__peg_._1297.

Lipoic acid metabolism
- ATP + Lipoate <=> PPi + Lipoyl-AMP in the cytosol. ATP:lipoate adenylyltransferase (EC 2.7.7.63), encoded by 1599__SBML_DOTDSBML_DOT__peg_._1789.

succinoglycan biosynthesis
- UDP-galactose + Undecaprenylphosphate <=> UMP + alpha-D-Galactosyl-diphosphoundecaprenol in the cytosol. UDP galactose:undecaprenyl-phosphate galactose phosphotransferase (EC 2.7.8.6), encoded by 1599__SBML_DOTDSBML_DOT__peg_._131.

superoxide radicals degradation
- 2 H+ + 2 O2- => O2 + H2O2 in the cytosol. Superoxide:superoxide oxidoreductase (EC 1.15.1.1), encoded by 1599__SBML_DOTDSBML_DOT__peg_._760.

superpathway of chorismate metabolism
- H2O + GTP => Formate + H+ + 7,8-Dihydroneopterin 3'-triphosphate in the cytosol. GTP 7,8-8,9-dihydrolase (EC 3.5.4.16), encoded by 1599__SBML_DOTDSBML_DOT__peg_._160 or (1599__SBML_DOTDSBML_DOT__peg_._591 or 1599__SBML_DOTDSBML_DOT__peg_._889).
- 1-4-Dihydroxy-2-naphthoate + Farnesylfarnesylgeraniol => CO2 + PPi + 2-Demethylmenaquinol 8 in the cytosol. 1,4-dihydroxy-2-naphthoate octaprenyltransferase (EC 2.5.1.74), no gene assigned.

Lysine degradation
- 2-Oxo-6-aminocaproate => H2O + H+ + delta1-Piperideine-2-carboxylate in the cytosol. 6-Amino-2-oxohexanoate cyclation, no gene assigned.
- H2O + NADP + Lysopine <=> NADPH + Pyruvate + L-Lysine + H+ in the cytosol. N2-(D-1-carboxylethyl)-L-lysine:NADP+ oxidoreductase (L-lysine-forming) (EC 1.5.1.16), encoded by 1599__SBML_DOTDSBML_DOT__peg_._1411.

Chloroalkane and chloroalkene degradation
- NAD + trans-3-Chloro-2-propene-1-ol <=> NADH + H+ + 3-Chloroallyl aldehyde in the cytosol. trans-3-Chloro-2-propene-1-ol:NAD+ oxidoreductase (EC 1.1.1.1), encoded by 1599__SBML_DOTDSBML_DOT__peg_._1173 or 1599__SBML_DOTDSBML_DOT__peg_._1781 or 1599__SBML_DOTDSBML_DOT__peg_._512 or 1599__SBML_DOTDSBML_DOT__peg_._857.
- NAD + cis-3-Chloro-2-propene-1-ol <=> NADH + H+ + cis-3-Chloroallyl aldehyde in the cytosol. cis-3-Chloro-2-propene-1-ol:NAD+ oxidoreductase (EC 1.1.1.1), encoded by 1599__SBML_DOTDSBML_DOT__peg_._1173 or 1599__SBML_DOTDSBML_DOT__peg_._1781 or 1599__SBML_DOTDSBML_DOT__peg_._512 or 1599__SBML_DOTDSBML_DOT__peg_._857.

Flavone and flavonol biosynthesis
- S-Adenosyl-L-methionine + Apigenin <=> S-Adenosyl-homocysteine + H+ + Acacetin in the cytosol. S-Adenosyl-L-methionine:5,7,4'-trihydroxyflavone 4'-O-methyltransferase (EC 2.1.1.75), encoded by 1599__SBML_DOTDSBML_DOT__peg_._1615.

rubber biosynthesis
- Isopentenyldiphosphate + Farnesyldiphosphate => PPi + H+ + trans,trans,cis-Geranylgeranyl diphosphate in the cytosol. Farnesyl diphosphate:Isopentenyl diphosphate farnesyl cistransferase (EC 2.5.1.-), encoded by 1599__SBML_DOTDSBML_DOT__peg_._6.

Nitrogen metabolism
- H2O + NADP + Nitrite <=> NADPH + H+ + Nitrate in the cytosol. nitrite:NADP+ oxidoreductase (EC 1.7.1.2, 1.7.1.3), encoded by 1599__SBML_DOTDSBML_DOT__peg_._578.

sophoraflavanone G biosynthesis
- DMAPP + Leachianone G <=> PPi + H+ + Sophoraflavanone G in the cytosol. dimethylallyl-diphosphate:leachianone-G 2''-dimethylallyltransferase (EC 2.5.1.71), encoded by 1599__SBML_DOTDSBML_DOT__peg_._401.

Naphthalene degradation
- NAD + (2-Naphthyl)methanol <=> NADH + H+ + 2-Naphthaldehyde in the cytosol. (2-naphthyl)methanol:NAD+ oxidoreductase (EC 1.1.1.1), encoded by 1599__SBML_DOTDSBML_DOT__peg_._1173 or 1599__SBML_DOTDSBML_DOT__peg_._1781 or 1599__SBML_DOTDSBML_DOT__peg_._512 or 1599__SBML_DOTDSBML_DOT__peg_._857.
- NAD + 1-Naphthalenemethanol <=> NADH + H+ + 1-Naphthaldehyde in the cytosol. 1-hydroxymethylnaphthalene:NAD+ oxidoreductase (EC 1.1.1.1), encoded by 1599__SBML_DOTDSBML_DOT__peg_._1173 or 1599__SBML_DOTDSBML_DOT__peg_._1781 or 1599__SBML_DOTDSBML_DOT__peg_._512 or 1599__SBML_DOTDSBML_DOT__peg_._857.

heterolactic fermentation
- NAD + 6-Phospho-D-gluconate <=> NADH + CO2 + D-Ribulose5-phosphate in the cytosol. rxn11040 (EC 1.1.1.343, 1.1.1.44), encoded by 1599__SBML_DOTDSBML_DOT__peg_._1921 or 1599__SBML_DOTDSBML_DOT__peg_._460.

ATP biosynthesis
- ADP [cytosol] + Phosphate [cytosol] + 4 H+ [extracellular] <=> H2O [cytosol] + ATP [cytosol] + 3 H+ [cytosol]. F(1)-ATPase (EC 3.6.3.14, 7.1.2.2), encoded by 1599__SBML_DOTDSBML_DOT__peg_._376 and 1599__SBML_DOTDSBML_DOT__peg_._377 and 1599__SBML_DOTDSBML_DOT__peg_._378 and 1599__SBML_DOTDSBML_DOT__peg_._379 and 1599__SBML_DOTDSBML_DOT__peg_._380.

Geraniol degradation
- 3-Hydroxy-3-(4-methylpent-3-en-1-yl)glutaryl-CoA <=> Acetate + 7-Methyl-3-oxo-6-octenoyl-CoA in the cytosol. 3-hydroxy-3-(4-methylpent-3-en-1-yl)glutaryl-CoA acetate-lyase (7-methyl-3-oxooct-6-enoyl-CoA-forming) (EC 4.1.3.26, 4.1.3.4), encoded by 1599__SBML_DOTDSBML_DOT__peg_._919.

D-Alanine metabolism
- L-Alanine <=> D-Alanine in the cytosol. alanine racemase (EC 5.1.1.1), encoded by 1599__SBML_DOTDSBML_DOT__peg_._946 or 1599__SBML_DOTDSBML_DOT__peg_._1701.
- ATP + 2 D-Alanine => ADP + Phosphate + H+ + Ala-Ala in the cytosol. D-AlanineD-Alanine ligase (ADP-forming) (EC 6.3.2.4), no gene assigned.

Lipopolysaccharide biosynthesis
- CTP + KDO => PPi + H+ + CMP-KDO in the cytosol. CTP:3-deoxy-D-manno-octulosonate cytidylyltransferase (EC 2.7.7.38), encoded by 1599__SBML_DOTDSBML_DOT__peg_._5.

aerobic respiration I (cytochrome c)
- NADH + H+ + Ubiquinone-8 => NAD + Ubiquinol-8 in the cytosol. dihydronicotinamide adenine dinucleotide-coenzyme Q reductase (EC 1.6.5.2, 1.6.5.3, 1.6.5.9), encoded by 1599__SBML_DOTDSBML_DOT__peg_._1452.

Carotenoid biosynthesis
- Violaxanthin <=> Neoxanthin in the cytosol. violaxanthin-neoxanthin isomerase (epoxide-opening) (EC 5.3.99.9), encoded by 1599__SBML_DOTDSBML_DOT__peg_._1068 or 1599__SBML_DOTDSBML_DOT__peg_._1702.
- 9'-cis-Neoxanthin <=> 9-cis-Violaxanthin in the cytosol. violaxanthin-neoxanthin isomerase (epoxide-opening) (EC 5.3.99.9), encoded by 1599__SBML_DOTDSBML_DOT__peg_._1068 or 1599__SBML_DOTDSBML_DOT__peg_._1702.

Cyanoamino acid metabolism
- (Z)-Phenylacetaldehyde oxime <=> H2O + Benzyl cyanide in the cytosol. (Z)-phenylacetaldehyde-oxime hydro-lyase (EC 4.99.1.7), encoded by 1599__SBML_DOTDSBML_DOT__peg_._946.

Metabolism of xenobiotics by cytochrome P450
- NADH + H+ + Chloral hydrate <=> H2O + NAD + Trichloroethanol in the cytosol. Trichloroethanol:NAD+ oxidoreductase (EC 1.1.1.1), encoded by 1599__SBML_DOTDSBML_DOT__peg_._1173 or 1599__SBML_DOTDSBML_DOT__peg_._1781 or 1599__SBML_DOTDSBML_DOT__peg_._512 or 1599__SBML_DOTDSBML_DOT__peg_._857.

Glycosphingolipid biosynthesis - ganglio series
- CMP-N-acetylneuraminate + GM3 <=> CMP + H+ + GD3 in the cytosol. CMP-N-acetylneuraminate:alpha-N-acetylneuraminyl-2,3-beta-D-galactoside alpha-2,8-N-acetylneuraminyltransferase (EC 2.4.99.8), encoded by 1599__SBML_DOTDSBML_DOT__peg_._1361.

Benzoate degradation
- H+ + 4-Carboxymuconolactone => CO2 + 3-oxoadipate-enol-lactone in the cytosol. 4-Carboxymuconolactone carboxy-lyase (EC 4.1.1.44), encoded by 1599__SBML_DOTDSBML_DOT__peg_._1876.
- H2O + NADP + CO2 + Quinol => NADPH + O2 + 2 H+ + 4-Hydroxybenzoate in the cytosol. 4-hydroxybenzoate,NADPH:oxygen oxidoreductase (1-hydroxylating, decarboxylating) (EC 1.14.13.64), no gene assigned.

Zeatin biosynthesis
- ATP + DMAPP <=> PPi + H+ + Isopentenyl-ATP in the cytosol. 2-Isopentenyl-diphosphate:ATP delta2-isopentenyltransferase (EC 2.5.1.-, 2.5.1.112), encoded by 1599__SBML_DOTDSBML_DOT__peg_._162.
- ADP + DMAPP <=> PPi + H+ + Isopentenyl-ADP in the cytosol. 2-Isopentenyl-diphosphate:ADP delta2-isopentenyltransferase (EC 2.5.1.-, 2.5.1.112), encoded by 1599__SBML_DOTDSBML_DOT__peg_._162.

Drug metabolism - other enzymes
- PRPP + 5-FU <=> PPi + 5-Fluorouridine monophosphate in the cytosol. 5-fluorouridine monophosphate:diphosphate phospho-alpha-D-ribosyl-transferase (EC 2.4.2.10), encoded by 1599__SBML_DOTDSBML_DOT__peg_._1379.
- H2O + H+ + 5'-Deoxy-5-fluorocytidine <=> NH3 + Doxifluridine in the cytosol. 5'-deoxy-5-fluorocytidine aminohydrolase (EC 3.5.4.5), encoded by 1599__SBML_DOTDSBML_DOT__peg_._1364.

C5-Branched dibasic acid metabolism
- CO2 + 2-Oxobutyrate <=> H+ + Methyloxaloacetate in the cytosol. methyloxaloacetate carboxy-lyase (2-oxobutanoate-forming) (EC 4.1.1.3), encoded by 1599__SBML_DOTDSBML_DOT__peg_._1764.

Tyrosine metabolism
- O2 + 2 p-hydroxyphenylpyruvate <=> 2 CO2 + 2 4-Hydroxyphenylacetate in the cytosol. 4-Hydroxyphenylpyruvate:oxygen oxidoreductase (decarboxylating) (EC 1.2.3.13), encoded by 1599__SBML_DOTDSBML_DOT__peg_._1878 or 1599__SBML_DOTDSBML_DOT__peg_._266.
- NAD + 3,4-Dihydroxyphenylethyleneglycol <=> NADH + H+ + 3,4-Dihydroxymandelaldehyde in the cytosol. 3,4-Dihydroxyphenylethyleneglycol:NAD+ oxidoreductase (EC 1.1.1.1), encoded by 1599__SBML_DOTDSBML_DOT__peg_._1173 or 1599__SBML_DOTDSBML_DOT__peg_._1781 or 1599__SBML_DOTDSBML_DOT__peg_._512 or 1599__SBML_DOTDSBML_DOT__peg_._857.

sedoheptulose bisphosphate bypass
- ATP + Sedoheptulose7-phosphate <=> ADP + H+ + Sedoheptulose 1,7-bisphosphate in the cytosol. ATP:Sedoheptulose 7-phosphate 1-phosphotransferase (EC 2.7.1.11), encoded by 1599__SBML_DOTDSBML_DOT__peg_._1483 or 1599__SBML_DOTDSBML_DOT__peg_._306.

pentose phosphate pathway (oxidative branch) I
- NADP + D-glucose-6-phosphate <=> NADPH + H+ + 6-phospho-D-glucono-1-5-lactone in the cytosol. D-glucose-6-phosphate:NADP+ 1-oxidoreductase (EC 1.1.1.363, 1.1.1.49), encoded by 1599__SBML_DOTDSBML_DOT__peg_._1171.

Monoterpenoid biosynthesis
- H2O + Geranyldiphosphate <=> PPi + H+ + Linalool in the cytosol. geranyl-diphosphate diphosphate-lyase [(3R)-linalool-forming] (EC 4.2.3.26), encoded by 1599__SBML_DOTDSBML_DOT__peg_._348.

superpathway of pentose and pentitol degradation
- D-Arabinonate <=> H2O + 2-Dehydro-3-deoxy-D-xylonate in the cytosol. D-Arabinonate hydro-lyase (EC 4.2.1.5), encoded by 1599__SBML_DOTDSBML_DOT__peg_._683.

glycine betaine biosynthesis IV (from glycine)
- S-Adenosyl-homocysteine + H+ + BET => S-Adenosyl-L-methionine + Dimethylglycine in the cytosol. S-adenosyl-L-methionine:N,N-dimethylglycine N-methyltransferase (EC 2.1.1.-, 2.1.1.157, 2.1.1.161), no gene assigned.
- S-Adenosyl-homocysteine + H+ + Dimethylglycine => S-Adenosyl-L-methionine + Sarcosine in the cytosol. S-adenosyl-L-methionine:sarcosine N-methyltransferase (EC 2.1.1.-, 2.1.1.156, 2.1.1.157), no gene assigned.

L-leucine degradation I
- NAD + CoA + 4MOP => NADH + CO2 + Isovaleryl-CoA in the cytosol. 4-methyl-2-oxopentanoate:NAD+ oxidoreductase (CoA-mehtylpropanoylating) (EC 1.2.1.25), no gene assigned.

enterobacterial common antigen biosynthesis
- UDP-N-acetylglucosamine + Undecaprenylphosphate => UMP + Undecaprenyl diphospho N-acetyl-glucosamine in the cytosol. UDP-N-acetyl-D-glucosamine:undecaprenyl-phosphate N-acetyl-D-glucosamine phosphotransferase (EC 2.7.8.33), no gene assigned.